Pathway: Degradation of aromatic compounds - Photobacterium gaetbulicola
KEGG pathway pgb01220
Organism: Photobacterium gaetbulicola (Prokaryotes > Bacteria > other Gammaproteobacteria > Photobacterium)
Genes are placed on KEGG's reference pathway by orthology. The organism may not use every step.
Class: Pathway map

Microorganisms are known to be capable of degrading diverse chemical substances including man-made chemicals in the environment that are mostly aromatic compounds. This diagram illustrates combination patterns of reaction modules for biodegradation of aromatic compounds, consisting of three main types of ring dihydroxylation modules, followed by meta- or ortho-cleavage modules, together with an optional preprocessing module for converting methyl group to carboxyl group on the aromatic ring.

Reactions:
  Acetaldehyde => Acetyl-CoA. Acetaldehyde + CoA + NAD+ <=> Acetyl-CoA + NADH + H+ (R00228, EC 1.2.1.10). Catalysed by acetaldehyde dehydrogenase / alcohol dehydrogenase: H744_2c1305.
  5-Carboxymethyl-2-hydroxymuconate <=> 5-Carboxy-2-oxohept-3-enedioate (R04379, EC 5.3.3.10). Catalysed by 5-carboxymethyl-2-hydroxymuconate isomerase: H744_2c0502.
  3,4-Dihydroxybenzoate => 3-Carboxy-cis,cis-muconate. 3,4-Dihydroxybenzoate + Oxygen <=> 3-Carboxy-cis,cis-muconate (R01631, EC 1.13.11.3). Catalysed by protocatechuate 3,4-dioxygenase, beta subunit: H744_1c1541.
  3-Carboxy-cis,cis-muconate => 2-Carboxy-2,5-dihydro-5-oxofuran-2-acetate. 2-Carboxy-2,5-dihydro-5-oxofuran-2-acetate <=> 3-Carboxy-cis,cis-muconate (R03307, EC 5.5.1.2). Catalysed by 3-carboxy-cis,cis-muconate cycloisomerase: H744_1c1355.
  Phenol => 4-Hydroxybenzoate. 4-Hydroxybenzoate <=> Phenol + CO2 (R01238, EC 4.1.1.61). Catalysed by flavin prenyltransferase: H744_2c3390.
  1-Hydroxymethylnaphthalene => 1-Naphthaldehyde. 1-Hydroxymethylnaphthalene + NAD+ <=> 1-Naphthaldehyde + NADH + H+ (R06917, EC 1.1.1.1). Catalysed by S-(hydroxymethyl)glutathione dehydrogenase / alcohol dehydrogenase: H744_2c3047; acetaldehyde dehydrogenase / alcohol dehydrogenase: H744_2c1305; alcohol dehydrogenase: H744_2c2734.
  (2-Naphthyl)methanol => 2-Naphthaldehyde. (2-Naphthyl)methanol + NAD+ <=> 2-Naphthaldehyde + NADH + H+ (R06927, EC 1.1.1.1). Catalysed by S-(hydroxymethyl)glutathione dehydrogenase / alcohol dehydrogenase: H744_2c3047; acetaldehyde dehydrogenase / alcohol dehydrogenase: H744_2c1305; alcohol dehydrogenase: H744_2c2734.
